Benzoate degradation - Cupriavidus necator H16
KEGG pathway reh00362
Organism: Cupriavidus necator H16 (Prokaryotes > Bacteria > Betaproteobacteria > Cupriavidus)
Genes are placed on KEGG's reference pathway by orthology. The organism may not use every step.
Class: Metabolism > Xenobiotics biodegradation and metabolism

## Catechol ortho-cleavage, catechol => 3-oxoadipate (module M00568, complete in this genome)
1) Catechol => cis,cis-Muconate. Catechol + Oxygen <=> cis,cis-Muconate (R00817, EC 1.13.11.1). Catalysed by catechol 1,2-dioxygenase: catA (H16_A1964), pcaH2 (H16_A0633).
2) cis,cis-Muconate <=> (S)-5-Oxo-2,5-dihydrofuran-2-acetate (R06989, EC 5.5.1.1). Catalysed by muconate cycloisomerase: catB3 (H16_A1966), catB4 (H16_B0536), catB1 (PHG405), catB2 (PHG394).
3) (S)-5-Oxo-2,5-dihydrofuran-2-acetate <=> 2-Oxo-2,3-dihydrofuran-5-acetate (R06990, EC 5.3.3.4). Catalysed by muconolactone D-isomerase: catC2 (H16_B1584), catC3 (H16_A1967), mmlJ (PHG384), catC (PHG404).
4) 2-Oxo-2,3-dihydrofuran-5-acetate => 3-Oxoadipate. 2-Oxo-2,3-dihydrofuran-5-acetate + H2O <=> 3-Oxoadipate (R02991, EC 3.1.1.24). Catalysed by 3-oxoadipate enol-lactonase: h16_A0147 (H16_A0147), catD2 (H16_B1583), catD1 (H16_A1968); 3-oxoadipate enol-lactonase / 4-carboxymuconolactone decarboxylase: pcaCD (H16_B2288).

## Benzene degradation, benzene => catechol (module M00548, complete in this genome)
1) Benzene => Phenol. Benzene + Oxygen + NADH + H+ <=> Phenol + NAD+ + H2O (R10042, EC 1.14.13.244). Catalysed by phenol/toluene 2-monooxygenase (NADH) P3/A3: poxD (H16_B0542); phenol/toluene 2-monooxygenase (NADH) P1/A1: poxB (H16_B0540); phenol/toluene 2-monooxygenase (NADH) P2/A2: poxC (H16_B0541); phenol/toluene 2-monooxygenase (NADH) P4/A4: poxE (H16_B0543); phenol/toluene 2-monooxygenase (NADH) P5/A5: poxF (H16_B0544); phenol/toluene 2-monooxygenase (NADH) P0/A0: poxA (H16_B0539).
2) Phenol => Catechol. Phenol + Oxygen + NADH + H+ <=> Catechol + NAD+ + H2O (R10043, EC 1.14.13.244). Catalysed by phenol/toluene 2-monooxygenase (NADH) P3/A3: poxD; phenol/toluene 2-monooxygenase (NADH) P1/A1: poxB; phenol/toluene 2-monooxygenase (NADH) P2/A2: poxC; phenol/toluene 2-monooxygenase (NADH) P4/A4: poxE; phenol/toluene 2-monooxygenase (NADH) P5/A5: poxF; phenol/toluene 2-monooxygenase (NADH) P0/A0: poxA.

## Benzoate degradation, cyclohexanecarboxylic acid =>pimeloyl-CoA (module M00540, partly present)
1) Cyclohexane-1-carboxylate => Cyclohexane-1-carbonyl-CoA. Cyclohexane-1-carboxylate + CoA + ATP <=> Cyclohexane-1-carbonyl-CoA + AMP + Diphosphate (R05620, EC 6.2.1.-). Catalysed by cyclohexanecarboxylate-CoA ligase: h16_B1693 (H16_B1693).
2) Cyclohexane-1-carbonyl-CoA => Cyclohex-1-ene-1-carbonyl-CoA. Cyclohexane-1-carbonyl-CoA + Acceptor <=> Cyclohex-1-ene-1-carbonyl-CoA + Reduced acceptor (R05619, EC 1.3.-.-). Catalysed by cyclohexanecarboxyl-CoA dehydrogenase: h16_B1694 (H16_B1694).
3) Cyclohex-1-ene-1-carbonyl-CoA => 2-Hydroxycyclohexane-1-carbonyl-CoA. Reaction R05600. No gene is listed for this step.
4) 2-Hydroxycyclohexane-1-carbonyl-CoA => 2-Oxocyclohexane-1-carbonyl-CoA. 2-Hydroxycyclohexane-1-carbonyl-CoA + NAD+ <=> 2-Oxocyclohexane-1-carbonyl-CoA + NADH + H+ (R05582, EC 1.1.1.-). Catalysed by 2-hydroxycyclohexanecarboxyl-CoA dehydrogenase: h16_B1696 (H16_B1696).
5) 2-Oxocyclohexane-1-carbonyl-CoA => Pimeloyl-CoA. 2-Oxocyclohexane-1-carbonyl-CoA + H2O <=> Pimeloyl-CoA (R05592, EC 3.1.2.-). Catalysed by 2-ketocyclohexanecarboxyl-CoA hydrolase: menB (H16_B1695).

## Further reactions
  Cyclohexane-1-carboxylate => trans-4-Hydroxycyclohexanecarboxylate. Cyclohexane-1-carboxylate + 2 Reduced ferredoxin + Oxygen + 2 H+ <=> trans-4-Hydroxycyclohexanecarboxylate + 2 Oxidized ferredoxin + H2O (R13327, EC 1.14.15.40). Catalysed by 3-phenylpropionate/trans-cinnamate dioxygenase ferredoxin reductase component: h16_A1630 (H16_A1630), h16_B0802 (H16_B0802); ferredoxin, 2Fe-2S: fdx (H16_A1164).
  Catechol => 2-Hydroxymuconate semialdehyde. Catechol + Oxygen <=> 2-Hydroxymuconate semialdehyde (R00816, EC 1.13.11.2). Catalysed by catechol 2,3-dioxygenase: h16_B0546 (H16_B0546).
  2-Hydroxy-2,4-pentadienoate => 4-Hydroxy-2-oxopentanoate. 2-Hydroxy-2,4-pentadienoate + H2O <=> 4-Hydroxy-2-oxopentanoate (R02601, EC 4.2.1.80). Catalysed by 2-keto-4-pentenoate hydratase: h16_B1174 (H16_B1174), mhpD3 (H16_B0884); 2-oxopent-4-enoate/cis-2-oxohex-4-enoate hydratase: bphH (H16_B0597), mhpD1 (H16_B0548).
  4-Hydroxy-2-oxopentanoate => Acetaldehyde + Pyruvate. Acetaldehyde + Pyruvate <=> 4-Hydroxy-2-oxopentanoate (R00750, EC 4.1.3.39). Catalysed by 4-hydroxy 2-oxovalerate aldolase: mhpE1 (H16_B0552), mhpE2 (H16_A1807); 4-hydroxy-2-oxovalerate/4-hydroxy-2-oxohexanoate aldolase: bpHI (H16_B0595).
  Acetaldehyde <=> Acetyl-CoA. Acetaldehyde + CoA + NAD+ <=> Acetyl-CoA + NADH + H+ (R00228, EC 1.2.1.10). Catalysed by acetaldehyde dehydrogenase: mhpF (H16_B0551), h16_A1806 (H16_A1806); acetaldehyde/propanal dehydrogenase: h16_B0596 (H16_B0596).
  2-Hydroxymuconate semialdehyde => 2-Hydroxymuconate. 2-Hydroxymuconate semialdehyde + NAD+ + H2O <=> 2-Hydroxymuconate + NADH + H+ (R02762, EC 1.2.1.85). Catalysed by aminomuconate-semialdehyde/2-hydroxymuconate-6-semialdehyde dehydrogenase: h16_B0547 (H16_B0547).
  2-Hydroxymuconate <=> gamma-Oxalocrotonate (R03966, EC 5.3.2.6). Catalysed by 4-oxalocrotonate tautomerase: h16_A3184 (H16_A3184), h16_B0550 (H16_B0550), h16_A2763 (H16_A2763).
  gamma-Oxalocrotonate => 2-Hydroxy-2,4-pentadienoate. gamma-Oxalocrotonate <=> 2-Hydroxy-2,4-pentadienoate + CO2 (R02602, EC 4.1.1.77). Catalysed by 2-oxo-3-hexenedioate decarboxylase: h16_B0549 (H16_B0549).
  Benzene-1,2,4-triol => 3-Hydroxy-cis,cis-muconate. Benzene-1,2,4-triol + Oxygen <=> 3-Hydroxy-cis,cis-muconate (R04061, EC 1.13.11.37). Catalysed by hydroxyquinol 1,2-dioxygenase: pcpA (H16_B0968).
  2-Maleylacetate => 3-Oxoadipate. 3-Oxoadipate + NAD+ <=> 2-Maleylacetate + NADH + H+ (R02988, EC 1.3.1.32). Catalysed by maleylacetate reductase: h16_A1786 (H16_A1786), pcpE (H16_B0970).
  3-Oxoadipate => 3-Oxoadipyl-CoA. Succinyl-CoA + 3-Oxoadipate <=> Succinate + 3-Oxoadipyl-CoA (R02990, EC 2.8.3.6). Catalysed by 3-oxoadipate CoA-transferase, alpha subunit: pcaI (H16_B0198), catI (PHG388); 3-oxoadipate CoA-transferase, beta subunit: pcaJ (H16_B0199), catJ (PHG387).
  3-Oxoadipyl-CoA => Succinyl-CoA + Acetyl-CoA. Succinyl-CoA + Acetyl-CoA <=> CoA + 3-Oxoadipyl-CoA (R00829, EC 2.3.1.16, 2.3.1.174). Catalysed by acetyl-CoA acyltransferase: h16_A1290 (H16_A1290), h16_A0462 (H16_A0462), h16_A1528 (H16_A1528), h16_A1887 (H16_A1887), h16_B0662 (H16_B0662), h16_B0668 (H16_B0668), h16_B0759 (H16_B0759); 3-oxoadipyl-CoA thiolase: pcaF (H16_B0200).
  2-Maleylacetate => 3-Oxoadipate. 3-Oxoadipate + NADP+ <=> 2-Maleylacetate + NADPH + H+ (R02989, EC 1.3.1.32). Catalysed by maleylacetate reductase: h16_A1786, pcpE.
  3,4-Dihydroxybenzoate => 3-Carboxy-cis,cis-muconate. 3,4-Dihydroxybenzoate + Oxygen <=> 3-Carboxy-cis,cis-muconate (R01631, EC 1.13.11.3). Catalysed by protocatechuate 3,4-dioxygenase, alpha subunit: pcaG (H16_B2290); protocatechuate 3,4-dioxygenase, beta subunit: pcaH1 (H16_B2291).
  3-Carboxy-cis,cis-muconate => 2-Carboxy-2,5-dihydro-5-oxofuran-2-acetate. 2-Carboxy-2,5-dihydro-5-oxofuran-2-acetate <=> 3-Carboxy-cis,cis-muconate (R03307, EC 5.5.1.2). Catalysed by 3-carboxy-cis,cis-muconate cycloisomerase: pcaB2 (H16_A2422), pcaB1 (H16_B2289).
  2-Carboxy-2,5-dihydro-5-oxofuran-2-acetate <=> 2-Oxo-2,3-dihydrofuran-5-acetate. 2-Carboxy-2,5-dihydro-5-oxofuran-2-acetate <=> 2-Oxo-2,3-dihydrofuran-5-acetate + CO2 (R03470, EC 4.1.1.44). Catalysed by 4-carboxymuconolactone decarboxylase: h16_A0535 (H16_A0535), h16_B1443 (H16_B1443); 3-oxoadipate enol-lactonase / 4-carboxymuconolactone decarboxylase: pcaCD.
  Parapyruvate => Pyruvate. Parapyruvate <=> 2 Pyruvate (R00008, EC 4.1.3.17). Catalysed by 4-hydroxy-4-methyl-2-oxoglutarate aldolase: menG2 (H16_B0348).
  4-Hydroxybenzoate <=> 3,4-Dihydroxybenzoate. 4-Hydroxybenzoate + Oxygen + NADPH + H+ <=> 3,4-Dihydroxybenzoate + NADP+ + H2O (R01298, EC 1.14.13.2). Catalysed by p-hydroxybenzoate 3-monooxygenase: pobA (H16_B2286).
  4-Hydroxybenzoyl-CoA => 4-Hydroxybenzoate. 4-Hydroxybenzoyl-CoA + H2O <=> 4-Hydroxybenzoate + CoA (R01301, EC 3.1.2.23). Catalysed by 4-hydroxybenzoyl-CoA thioesterase: h16_A2456 (H16_A2456).
  Benzoyl-CoA => 2,3-Epoxy-2,3-dihydrobenzoyl-CoA. Benzoyl-CoA + NADPH + H+ + Oxygen <=> 2,3-Epoxy-2,3-dihydrobenzoyl-CoA + NADP+ + H2O (R09555, EC 1.14.13.208). Catalysed by benzoyl-CoA 2,3-epoxidase subunit A: bdxA (H16_A1408), boxA (H16_B1912); benzoyl-CoA 2,3-epoxidase subunit B: boxB (H16_B1913), bdxB (H16_A1409).
  2,3-Epoxy-2,3-dihydrobenzoyl-CoA => 3,4-Didehydroadipyl-CoA semialdehyde. 2,3-Epoxy-2,3-dihydrobenzoyl-CoA + 2 H2O <=> 3,4-Didehydroadipyl-CoA semialdehyde + Formate (R09556, EC 4.1.2.44). Catalysed by benzoyl-CoA-dihydrodiol lyase: h16_A1410 (H16_A1410), h16_B1914 (H16_B1914).
  3,4-Didehydroadipyl-CoA semialdehyde => 3,4-Didehydroadipyl-CoA. 3,4-Didehydroadipyl-CoA semialdehyde + NADP+ + H2O <=> 3,4-Didehydroadipyl-CoA + NADPH + H+ (R09554, EC 1.2.1.77). Catalysed by 3,4-dehydroadipyl-CoA semialdehyde dehydrogenase: h16_B1917 (H16_B1917).
  Pimeloyl-CoA => 6-Carboxyhex-2-enoyl-CoA. Pimeloyl-CoA + NAD+ <=> 6-Carboxyhex-2-enoyl-CoA + NADH + H+ (R05311, EC 1.3.1.62). Catalysed by pimeloyl-CoA dehydrogenase large subunit: pimC (H16_B0371), h16_B0383 (H16_B0383).
  3-Hydroxypimeloyl-CoA => 3-Oxopimeloyl-CoA. 3-Hydroxypimeloyl-CoA + NAD+ <=> 3-Oxopimeloyl-CoA + NADH + H+ (R05305, EC 1.1.1.35). Catalysed by 3-hydroxyacyl-CoA dehydrogenase: h16_A1526 (H16_A1526), h16_B0724 (H16_B0724), h16_A0461 (H16_A0461).
  3-Oxopimeloyl-CoA => Glutaryl-CoA. 3-Oxopimeloyl-CoA + CoA <=> Glutaryl-CoA + Acetyl-CoA (R05586, EC 2.3.1.16). Catalysed by acetyl-CoA acyltransferase: h16_A1290, h16_A0462, h16_A1528, h16_A1887, h16_B0662, h16_B0668, h16_B0759.
  Glutaryl-CoA => Crotonoyl-CoA. Glutaryl-CoA + Electron-transferring flavoprotein <=> Crotonoyl-CoA + Reduced electron-transferring flavoprotein + CO2 (R02488, EC 1.3.8.6). Catalysed by glutaryl-CoA dehydrogenase: gcdH (H16_A2818).
  Crotonoyl-CoA => (S)-3-Hydroxybutanoyl-CoA. (S)-3-Hydroxybutanoyl-CoA <=> Crotonoyl-CoA + H2O (R03026, EC 4.2.1.17). Catalysed by enoyl-CoA hydratase: h16_A3307 (H16_A3307).
  (S)-3-Hydroxybutanoyl-CoA => Acetoacetyl-CoA. (S)-3-Hydroxybutanoyl-CoA + NADP+ <=> Acetoacetyl-CoA + NADPH + H+ (R01976, EC 1.1.1.157). Catalysed by 3-hydroxybutyryl-CoA dehydrogenase: paaH2 (H16_A1102), paaH1 (H16_A0282), h16_B1652 (H16_B1652).
  Acetoacetyl-CoA => Acetyl-CoA. 2 Acetyl-CoA <=> CoA + Acetoacetyl-CoA (R00238, EC 2.3.1.16, 2.3.1.9). Catalysed by acetyl-CoA C-acetyltransferase: h16_A1297 (H16_A1297), phaA (H16_A1438), bktB (H16_A1445), h16_A1528, h16_A2148 (H16_A2148), h16_B1369 (H16_B1369), h16_A1887, h16_A0867 (H16_A0867), h16_A0868 (H16_A0868), h16_A0872 (H16_A0872), h16_A1713 (H16_A1713), h16_A1720 (H16_A1720), h16_A0170 (H16_A0170), h16_B0662, h16_B0668, h16_B0759, h16_B0406 (H16_B0406), h16_B0381 (H16_B0381), h16_B0380 (H16_B0380), h16_B1771 (H16_B1771); acetyl-CoA acyltransferase: h16_A1290, h16_A0462, h16_A1528, h16_A1887, h16_B0662, h16_B0668, h16_B0759.
  Benzoate => Benzoyl-CoA. ATP + Benzoate + CoA <=> AMP + Diphosphate + Benzoyl-CoA (R01422, EC 6.2.1.25). Catalysed by benzoate-CoA ligase: h16_A1412 (H16_A1412), h16_B1918 (H16_B1918).
  2,3-Dihydroxybenzoate => Catechol. 2,3-Dihydroxybenzoate <=> Catechol + CO2 (R00821, EC 4.1.1.46). Catalysed by 2,3-dihydroxybenzoate decarboxylase: h16_B0810 (H16_B0810).
  3-Hydroxybenzoate => 2,5-Dihydroxybenzoate. 3-Hydroxybenzoate + Oxygen + NADH + H+ <=> 2,5-Dihydroxybenzoate + NAD+ + H2O (R02589, EC 1.14.13.24). Catalysed by 3-hydroxybenzoate 6-monooxygenase: h16_B0876 (H16_B0876).
  4-Carboxy-4-hydroxy-2-oxoadipate <=> Oxaloacetate + Pyruvate (R00350, EC 4.1.3.17). Catalysed by 4-hydroxy-4-methyl-2-oxoglutarate aldolase: menG2.
  3-Sulfocatechol => 2-Hydroxymuconate. 3-Sulfocatechol + Oxygen + H2O <=> 2-Hydroxymuconate + Sulfite (R07795, EC 1.13.11.2). Catalysed by catechol 2,3-dioxygenase: h16_B0546.
  Benzoate => (1R,6S)-1,6-Dihydroxycyclohexa-2,4-diene-1-carboxylate. Benzoate + NADH + H+ + Oxygen <=> (1R,6S)-1,6-Dihydroxycyclohexa-2,4-diene-1-carboxylate + NAD+ (R05621, EC 1.14.12.10). Catalysed by benzoate/toluate 1,2-dioxygenase subunit alpha: benA (H16_A1963); benzoate/toluate 1,2-dioxygenase subunit beta: benB (H16_A1962); benzoate/toluate 1,2-dioxygenase reductase component: benC (H16_A1961).
  (1R,6S)-1,6-Dihydroxycyclohexa-2,4-diene-1-carboxylate => Catechol. (1R,6S)-1,6-Dihydroxycyclohexa-2,4-diene-1-carboxylate + NAD+ <=> Catechol + NADH + CO2 + H+ (R00813, EC 1.3.1.25). Catalysed by dihydroxycyclohexadiene carboxylate dehydrogenase: benD (H16_A1960).
  Benzoate => (1R,6S)-1,6-Dihydroxycyclohexa-2,4-diene-1-carboxylate. Benzoate + NADPH + H+ + Oxygen <=> (1R,6S)-1,6-Dihydroxycyclohexa-2,4-diene-1-carboxylate + NADP+ (R05622, EC 1.14.12.10). Catalysed by benzoate/toluate 1,2-dioxygenase subunit alpha: benA; benzoate/toluate 1,2-dioxygenase subunit beta: benB; benzoate/toluate 1,2-dioxygenase reductase component: benC.

## Compounds on the reference map, across all species
Pyruvate; Acetyl-CoA; Oxaloacetate; Acetaldehyde; Catechol; Succinyl-CoA; Phenol; 4-Hydroxybenzoate; Benzoate; 2,3-Dihydroxybenzoate; 3,4-Dihydroxybenzoate; Acetoacetyl-CoA; Benzoyl-CoA; Glutaryl-CoA; Hydroquinone; 3-Hydroxybenzoate; 2-Hydroxy-2,4-pentadienoate; 2,5-Dihydroxybenzoate; 2-Hydroxymuconate semialdehyde; 3-Oxoadipate; Crotonoyl-CoA; Pimeloyl-CoA; (S)-3-Hydroxybutanoyl-CoA; 3-Carboxy-cis,cis-muconate; 2-Carboxy-2,5-dihydro-5-oxofuran-2-acetate; Benzene; Resorcinol; 2-Maleylacetate; 3-Oxoadipyl-CoA; Glutaconyl-1-CoA; cis,cis-Muconate; 2-Hydroxymuconate; 4-Methoxybenzoate; Benzene-1,2,4-triol; 4-Hydroxybenzoyl-CoA; gamma-Oxalocrotonate; 2-Oxo-2,3-dihydrofuran-5-acetate; 4-Hydroxy-2-oxopentanoate; 2-Pyrone-4,6-dicarboxylate; 3-Hydroxy-cis,cis-muconate; 4-Oxocyclohexanecarboxylate; cis-1,2-Dihydrobenzene-1,2-diol; 4-Carboxy-4-hydroxy-2-oxoadipate; (1E,3E)-4-Hydroxybuta-1,3-diene-1,2,4-tricarboxylate; trans-4-Hydroxycyclohexanecarboxylate; (1E)-4-Oxobut-1-ene-1,2,4-tricarboxylate; 3-Carboxy-2-hydroxymuconate semialdehyde; 4-Carboxy-2-hydroxymuconate semialdehyde; 3-Carboxy-2,5-dihydro-5-oxofuran-2-acetate; 2-Hydroxy-2-hydropyrone-4,6-dicarboxylate; Parapyruvate; 4-Methylene-2-oxoglutarate; (1R,6S)-1,6-Dihydroxycyclohexa-2,4-diene-1-carboxylate; Cyclohexa-1,5-diene-1-carbonyl-CoA; 2-Aminobenzenesulfonate; 3-Sulfocatechol; 3-Hydroxypimeloyl-CoA; 3-Oxopimeloyl-CoA; 6-Carboxyhex-2-enoyl-CoA; 6-Hydroxycyclohex-1-ene-1-carbonyl-CoA; Cyclohexa-2,5-diene-1-carbonyl-CoA; Cyclohexa-1,4-diene-1-carbonyl-CoA; Cyclohex-1-ene-1-carbonyl-CoA; 2-Hydroxycyclohexane-1-carbonyl-CoA; 2-Oxocyclohexane-1-carbonyl-CoA; 6-Oxocyclohex-1-ene-1-carbonyl-CoA; Cyclohexane-1-carboxylate; Cyclohexane-1-carbonyl-CoA; 5-Carboxy-2-pentenoyl-CoA; (S)-5-Oxo-2,5-dihydrofuran-2-acetate; 3,4-Didehydroadipyl-CoA; 3,4-Didehydroadipyl-CoA semialdehyde; 2,3-Epoxy-2,3-dihydrobenzoyl-CoA; 2,6-Dihydroxybenzoate; cis-4-Hydroxycyclohexane-1-carboxylate; 4-Oxocyclohex-2-ene-1-carboxylate; 4-Oxocyclohex-2,5-dienecarboxylate

## Modules complete in this genome
  Benzene degradation, benzene => catechol (M00548)
  Benzoate degradation, benzoate => catechol / methylbenzoate => methylcatechol (M00551)
  Catechol ortho-cleavage, catechol => 3-oxoadipate (M00568)
  Catechol meta-cleavage, catechol => acetyl-CoA / 4-methylcatechol => propanoyl-CoA (M00569)

## Related pathways
  Glycolysis / Gluconeogenesis; Citrate cycle (TCA cycle); Tyrosine metabolism; Phenylalanine metabolism; Chlorocyclohexane and chlorobenzene degradation; Aminobenzoate degradation; Folate biosynthesis
